# Biosynthesis of nucleotide sugars - Paenibacillus xylanexedens
KEGG pathway pxl01250
Organism: Paenibacillus xylanexedens (Prokaryotes > Bacteria > Bacilli > Paenibacillus)
Genes are placed on KEGG's reference pathway by orthology. The organism may not use every step.
Class: Pathway map

[UDP-MurNAc biosynthesis, Fru-6P => UDP-MurNAc (module M00995, complete in this genome)]
1) D-Fructose 6-phosphate => D-Glucosamine 6-phosphate. L-Glutamine + D-Fructose 6-phosphate <=> L-Glutamate + D-Glucosamine 6-phosphate (R00768, EC 2.6.1.16). Catalysed by glutamine---fructose-6-phosphate transaminase (isomerizing): BS614_29945.
2) D-Glucosamine 6-phosphate => alpha-D-Glucosamine 1-phosphate. alpha-D-Glucosamine 1-phosphate <=> D-Glucosamine 6-phosphate (R02060, EC 5.4.2.10). Catalysed by phosphoglucosamine mutase: BS614_29950.
3) alpha-D-Glucosamine 1-phosphate => N-Acetyl-alpha-D-glucosamine 1-phosphate. Acetyl-CoA + alpha-D-Glucosamine 1-phosphate <=> CoA + N-Acetyl-alpha-D-glucosamine 1-phosphate (R05332, EC 2.3.1.157). Catalysed by bifunctional UDP-N-acetylglucosamine pyrophosphorylase / glucosamine-1-phosphate N-acetyltransferase: BS614_03220.
4) N-Acetyl-alpha-D-glucosamine 1-phosphate => UDP-N-acetyl-alpha-D-glucosamine. UTP + N-Acetyl-alpha-D-glucosamine 1-phosphate <=> Diphosphate + UDP-N-acetyl-alpha-D-glucosamine (R00416, EC 2.7.7.23). Catalysed by bifunctional UDP-N-acetylglucosamine pyrophosphorylase / glucosamine-1-phosphate N-acetyltransferase: BS614_03220.
5) UDP-N-acetyl-alpha-D-glucosamine => UDP-N-acetyl-3-(1-carboxyvinyl)-D-glucosamine. Phosphoenolpyruvate + UDP-N-acetyl-alpha-D-glucosamine <=> UDP-N-acetyl-3-(1-carboxyvinyl)-D-glucosamine + Orthophosphate (R00660, EC 2.5.1.7). Catalysed by UDP-N-acetylglucosamine 1-carboxyvinyltransferase: BS614_00185, BS614_03640, BS614_24450.
6) UDP-N-acetyl-3-(1-carboxyvinyl)-D-glucosamine => UDP-N-acetylmuramate. UDP-N-acetylmuramate + NAD+ <=> UDP-N-acetyl-3-(1-carboxyvinyl)-D-glucosamine + NADH + H+ (R03191, EC 1.3.1.98). Catalysed by UDP-N-acetylmuramate dehydrogenase: BS614_18170, BS614_24455. Alternatively: UDP-N-acetylmuramate + NADP+ <=> UDP-N-acetyl-3-(1-carboxyvinyl)-D-glucosamine + NADPH + H+ (R03192, EC 1.3.1.98). Catalysed by UDP-N-acetylmuramate dehydrogenase: BS614_18170, BS614_24455.

[dTDP-L-Rha biosynthesis, Glc-1P => dTDP-L-Rha (module M00793, complete in this genome)]
1) D-Glucose 1-phosphate => dTDP-glucose. dTTP + D-Glucose 1-phosphate <=> Diphosphate + dTDP-glucose (R02328, EC 2.7.7.24). Catalysed by glucose-1-phosphate thymidylyltransferase: BS614_27985.
2) dTDP-glucose => dTDP-4-oxo-6-deoxy-D-glucose. dTDP-glucose <=> dTDP-4-oxo-6-deoxy-D-glucose + H2O (R06513, EC 4.2.1.46). Catalysed by dTDP-glucose 4,6-dehydratase: BS614_07640, BS614_30505.
3) dTDP-4-oxo-6-deoxy-D-glucose <=> dTDP-4-dehydro-beta-L-rhamnose (R06514, EC 5.1.3.13). Catalysed by dTDP-4-dehydrorhamnose 3,5-epimerase: BS614_30510.
4) dTDP-4-dehydro-beta-L-rhamnose => dTDP-L-rhamnose. dTDP-L-rhamnose + NADP+ <=> dTDP-4-dehydro-beta-L-rhamnose + NADPH + H+ (R02777, EC 1.1.1.133). Catalysed by dTDP-4-dehydrorhamnose reductase: BS614_27810, BS614_30500.

[UDP-Glc biosynthesis, Glc => UDP-Glc (module M00549, complete in this genome)]
1) alpha-D-Glucose => alpha-D-Glucose 6-phosphate. ATP + alpha-D-Glucose <=> ADP + alpha-D-Glucose 6-phosphate (R01786, EC 2.7.1.2). Catalysed by glucokinase: BS614_03885.
2) alpha-D-Glucose 6-phosphate => D-Glucose 1-phosphate. D-Glucose 1-phosphate <=> alpha-D-Glucose 6-phosphate (R00959, EC 5.4.2.2). Catalysed by phosphoglucomutase: BS614_00140.
3) D-Glucose 1-phosphate => UDP-glucose. UTP + D-Glucose 1-phosphate <=> Diphosphate + UDP-glucose (R00289, EC 2.7.7.9). Catalysed by UTP--glucose-1-phosphate uridylyltransferase: BS614_10300, BS614_17430, BS614_30515.

[UDP-Gal biosynthesis, Gal => UDP-Gal (module M00554, complete in this genome)]
1) alpha-D-Galactose => alpha-D-Galactose 1-phosphate. ATP + alpha-D-Galactose <=> ADP + alpha-D-Galactose 1-phosphate (R01092, EC 2.7.1.6). Catalysed by galactokinase: BS614_08855, BS614_26845.
2) alpha-D-Galactose 1-phosphate => UDP-alpha-D-galactose. UDP-glucose + alpha-D-Galactose 1-phosphate <=> D-Glucose 1-phosphate + UDP-alpha-D-galactose (R00955, EC 2.7.7.12). Catalysed by UDPglucose--hexose-1-phosphate uridylyltransferase: BS614_26835.

[GDP-Man biosynthesis, Fru-6P => GDP-Man (module M01000, partly present)]
1) D-Fructose 6-phosphate <=> D-Mannose 6-phosphate. D-Mannose 6-phosphate <=> D-Fructose 6-phosphate (R00772, EC 5.3.1.8). Catalysed by mannose-6-phosphate isomerase: BS614_12580.
2) D-Mannose 6-phosphate => D-Mannose 1-phosphate. Reaction R01818. No gene is listed for this step.
3) D-Mannose 1-phosphate => GDP-mannose. GTP + D-Mannose 1-phosphate <=> Diphosphate + GDP-mannose (R00885, EC 2.7.7.13). Catalysed by mannose-1-phosphate guanylyltransferase: BS614_10355, BS614_18115.

[Further reactions]
  UDP-N-acetyl-alpha-D-glucosamine => UDP-N-acetyl-2-amino-2-deoxy-D-glucuronate. UDP-N-acetyl-alpha-D-glucosamine + 2 NAD+ + H2O <=> UDP-N-acetyl-2-amino-2-deoxy-D-glucuronate + 2 NADH + 2 H+ (R00421, EC 1.1.1.136). Catalysed by UDP-N-acetyl-D-glucosamine dehydrogenase: BS614_11485, BS614_23545.
  1,6-Anhydro-N-acetyl-beta-muramate => N-Acetylmuramic acid 6-phosphate. ATP + 1,6-Anhydro-N-acetyl-beta-muramate + H2O <=> ADP + N-Acetylmuramic acid 6-phosphate (R12755, EC 2.7.1.170). Catalysed by anhydro-N-acetylmuramic acid kinase: BS614_05240.
  UDP-glucose => UDP-glucuronate. UDP-glucose + H2O + 2 NAD+ <=> UDP-glucuronate + 2 NADH + 2 H+ (R00286, EC 1.1.1.22). Catalysed by UDPglucose 6-dehydrogenase: BS614_10360.
  UDP-N-acetyl-alpha-D-glucosamine <=> UDP-N-acetyl-D-mannosamine (R00420, EC 5.1.3.14). Catalysed by UDP-N-acetylglucosamine 2-epimerase (non-hydrolysing): BS614_00245, BS614_27820.
  UDP-glucose <=> UDP-alpha-D-galactose (R00291, EC 5.1.3.2). Catalysed by UDP-glucose 4-epimerase: BS614_26840.
  D-Glucose 1-phosphate => ADP-glucose. ATP + D-Glucose 1-phosphate <=> Diphosphate + ADP-glucose (R00948, EC 2.7.7.27). Catalysed by glucose-1-phosphate adenylyltransferase: BS614_16590, BS614_16595, BS614_21110.
  alpha-D-Glucose 6-phosphate <=> D-Fructose 6-phosphate (R13199, EC 5.3.1.9). Catalysed by glucose-6-phosphate isomerase: BS614_11080.
  D-Fructose => D-Fructose 6-phosphate. ATP + D-Fructose <=> ADP + D-Fructose 6-phosphate (R00760, EC 2.7.1.4). Catalysed by fructokinase: BS614_12885, BS614_26370.

[Modules complete in this genome]
  UDP-Glc biosynthesis, Glc => UDP-Glc (M00549)
  UDP-Gal biosynthesis, Gal => UDP-Gal (M00554)
  dTDP-L-Rha biosynthesis, Glc-1P => dTDP-L-Rha (M00793)
  UDP-GlcNAc biosynthesis, prokaryotes, Fru-6P => UDP-GlcNAc (M00909)
  UDP-MurNAc biosynthesis, Fru-6P => UDP-MurNAc (M00995)
